AGORA 1.03 Erysipelotrichaceae bacterium sp. 3_1_53: Pyrimidine synthesis
Organism: Erysipelotrichaceae bacterium sp. 3_1_53
25 reactions and 20 genes.

1. Carbamoyl-Phosphate Synthase (Glutamine-Hydrolysing) (CBPS), EC 6.3.5.5
   2 ATP + L-glutamine + H2O + Bicarbonate → 2 ADP + Carbamoyl phosphate + L-glutamate(1-) + 2 H+ + phosphate  (cytosol)
   Genes: (658659.3.peg.2208 and 658659.3.peg.2209) or (658659.3.peg.2214 and 658659.3.peg.2215)

2. aspartate carbamoyltransferase (ASPCT), EC 2.1.3.2
   L-aspartate(1-) + Carbamoyl phosphate → N-Carbamoyl-L-aspartate + H+ + phosphate  (cytosol)
   Genes: 658659.3.peg.2217 and 658659.3.peg.2218

3. Dihydroorotase (DHORTS), EC 3.5.2.3
   (S)-dihydroorotate + H2O ⇌ N-Carbamoyl-L-aspartate + H+  (cytosol)
   Genes: 658659.3.peg.2216

4. CTP Synthase (Glutamine) (CTPS2), EC 6.3.4.2
   ATP + L-glutamine + H2O + UTP → ADP + CTP + L-glutamate(1-) + 2 H+ + phosphate  (cytosol)
   Genes: 658659.3.peg.1190

5. dihydoorotic acid dehydrogenase (quinone8) (DHORD2)
   (S)-dihydroorotate + Ubiquinone-8 → Orotate + Ubiquinol-8  (cytosol)
   Genes: 658659.3.peg.2212 and 658659.3.peg.2213

6. Orotidine-5-phosphate pyrophosphate phosphoribosyltransferase (OROTPT)
   Orotate + 5-Phospho-alpha-D-ribose 1-diphosphate → Orotidine 5-phosphate + Diphosphate  (cytosol)
   Genes: 658659.3.peg.2210

7. Orotidine-5-Phosphate Decarboxylase (OMPDC), EC 4.1.1.23
   H+ + Orotidine 5-phosphate → CO2 + UMP  (cytosol)
   Genes: 658659.3.peg.2211

8. dihydroorotic acid (menaquinone-8) (DHORD5)
   (S)-dihydroorotate + Menaquinone 8 → Menaquinol 8 + Orotate  (cytosol)
   Genes: 658659.3.peg.2212 and 658659.3.peg.2213

9. Fumarate dependent DHORD (DHORDfum), EC 1.3.98.1
   (S)-dihydroorotate + Fumarate → Orotate + Succinate  (cytosol)

10. (S)-Dihydroorotateoxygen oxidoreductase (DHORDi), EC 1.3.99.11
   (S)-dihydroorotate + O2 → Hydrogen peroxide + Orotate  (cytosol)
   Genes: 658659.3.peg.2212 and 658659.3.peg.2213

11. Uridine Kinase (ATP:Uridine) (URIK1), EC 2.7.1.213, 2.7.1.48
   ATP + Uridine → ADP + H+ + UMP  (cytosol)
   Genes: 658659.3.peg.1002 or 658659.3.peg.2469

12. cytidine kinase (dCTP:Cytidine) (URIK10)
   Cytidine + dCTP → CMP + dCDP + H+  (cytosol)
   Genes: 658659.3.peg.1002

13. cytidine kinase (dUTP:Cytidine) (URIK11)
   Cytidine + dUTP → CMP + dUDP + H+  (cytosol)
   Genes: 658659.3.peg.1002

14. cytidine kinase (dATP:Cytidine) (URIK12)
   Cytidine + dATP → CMP + dADP + H+  (cytosol)
   Genes: 658659.3.peg.1002

15. cytidine kinase (dGTP:Cytidine) (URIK13)
   Cytidine + dGTP → CMP + dGDP + H+  (cytosol)
   Genes: 658659.3.peg.1002

16. cytidine kinase (dTTP:Cytidine) (URIK14)
   Cytidine + dTTP → CMP + dTDP + H+  (cytosol)
   Genes: 658659.3.peg.1002

17. uridine kinase (GTP:Uridine) (URIK2), EC 2.7.1.48
   GTP + Uridine → GDP + H+ + UMP  (cytosol)
   Genes: 658659.3.peg.1002 or 658659.3.peg.2469

18. Urik3 (URIK3), EC 2.7.1.48
   ITP(3-) + Uridine → H+ + IDP(3-) + UMP  (cytosol)
   Genes: 658659.3.peg.1002 or 658659.3.peg.2469

19. uridine kinase (UTP:Uridine) (URIK4)
   Uridine + UTP → H+ + UDP + UMP  (cytosol)
   Genes: 658659.3.peg.1002

20. uridine kinase (dCTP:Uridine) (URIK5)
   dCTP + Uridine → dCDP + H+ + UMP  (cytosol)
   Genes: 658659.3.peg.1002

21. uridine kinase (dUTP:Uridine) (URIK6)
   dUTP + Uridine → dUDP + H+ + UMP  (cytosol)
   Genes: 658659.3.peg.1002

22. uridine kinase (dATP:Uridine) (URIK7)
   dATP + Uridine → dADP + H+ + UMP  (cytosol)
   Genes: 658659.3.peg.1002

23. uridine kinase (dGTP:Uridine) (URIK8)
   dGTP + Uridine → dGDP + H+ + UMP  (cytosol)
   Genes: 658659.3.peg.1002

24. uridine kinase (dTTP:Uridine) (URIK9)
   dTTP + Uridine → dTDP + H+ + UMP  (cytosol)
   Genes: 658659.3.peg.1002

25. yUMP synthetase (YUMPS)
   alpha-D-Ribose 5-phosphate + uracil ⇌ H2O + Pseudouridine 5-phosphate  (cytosol)
   Genes: (658659.3.peg.1163 and 658659.3.peg.3210) or (658659.3.peg.1270 and 658659.3.peg.1342 and 658659.3.peg.1788 and 658659.3.peg.4353)